Path2Models BMID000000140218: Tryptophan metabolism
Organism: Pseudomonas stutzeri (strain ATCC 17588 / DSM 5190 / CCUG 11256 / JCM 5965 / LMG 11199 / NCIMB 11358 / Stanier 221)
13 reactions and 18 genes.
The model assigns no subsystems; reactions are grouped by the KEGG pathway of their KEGG reaction, so a group may be only a fragment of its pathway. Arrows are two-way because the pipeline did not curate directions.

1. (S)-3-Hydroxybutanoyl-CoA hydro-lyase (MNXR1863_i), EC 4.2.1.-, 4.2.1.116, 4.2.1.17, 4.2.1.55
   H2O + crotonoyl-CoA(4-) <-> (S)-3-hydroxybutanoyl-CoA(4-)  (intracellular)
   Genes: PSTAB_1558 or PSTAB_1620 or PSTAB_1820 or PSTAB_2134

2. (S)-3-Hydroxybutanoyl-CoA:NAD+ oxidoreductase (MNXR2899_i), EC 1.1.1.157, 1.1.1.211, 1.1.1.35
   H(+) + NADH(2-) + acetoacetyl-CoA(4-) <-> (S)-3-hydroxybutanoyl-CoA(4-) + NAD(+)  (intracellular)
   Genes: PSTAB_0151 or PSTAB_1620 or PSTAB_0512

3. 2-oxoadipate dehydrogenase complex (MNXR103_i), EC 1.2.1.52, 1.2.4.2, 1.8.1.4, 2.3.1.61
   CoA + 2-oxoadipate(2-) + NAD(+) <-> NADH(2-) + CO(2) + glutaryl-CoA(5-)  (intracellular)
   Genes: PSTAB_1772

4. Glutaryl-CoA:(acceptor) 2,3-oxidoreductase (decarboxylating) (MNXR58248_i), EC 1.3.8.6, 1.3.99.7
   CO(2) + crotonoyl-CoA(4-) + a reduced electron-transfer flavoprotein <-> Electron-transferring flavoprotein + glutaryl-CoA(5-)  (intracellular)
   Genes: PSTAB_0473

5. Indole-3-acetaldehyde:NAD+ oxidoreductase (MNXR654_i), EC 1.2.1.3
   H2O + indole-3-acetaldehyde + NAD(+) <-> 2 H(+) + NADH(2-) + indole-3-acetate  (intracellular)
   Genes: PSTAB_1965 or PSTAB_3643

6. 5-Hydroxyindoleacetaldehyde:NAD+ oxidoreductase (MNXR275_i), EC 1.2.1.3
   2 H(+) + NADH(2-) + (5-hydroxyindol-3-yl)acetate <-> (5-hydroxyindol-3-yl)acetaldehyde + H2O + NAD(+)  (intracellular)
   Genes: PSTAB_1965 or PSTAB_3643

7. 5-Hydroxytryptamine:oxygen oxidoreductase(deaminating)(flavin-containing) (MNXR276_i), EC 1.4.3.21, 1.4.3.22, 1.4.3.4
   H(+) + H2O + serotonin + dioxygen <-> H(+) + (5-hydroxyindol-3-yl)acetaldehyde + NH4(+) + hydrogen peroxide  (intracellular)
   Genes: PSTAB_1518

8. 5-hydroxyindoleacetaldehyde:oxygen oxidoreductase (MNXR274_i), EC 1.2.3.1
   H(+) + (5-hydroxyindol-3-yl)acetate + hydrogen peroxide <-> (5-hydroxyindol-3-yl)acetaldehyde + H2O + dioxygen  (intracellular)
   Genes: PSTAB_1965 or PSTAB_3643

9. R02670 (MNXR46091_i), EC 1.11.1.21, 1.11.1.6
   2 H(+) + 2 hydrogen peroxide + 2 superoxide + Cinnavalininate <-> 2 3-hydroxyanthranilate + 4 dioxygen  (intracellular)
   Genes: PSTAB_0048 or PSTAB_0697 or PSTAB_3540 or PSTAB_1540

10. 5-Hydroxykynurenamine:oxygen oxidoreductase(deaminating)(flavin-containing) (MNXR280_i), EC 1.4.3.4
   H2O + 5-hydroxykynurenamine + dioxygen <-> NH4(+) + H2O + hydrogen peroxide + quinoline-4,6-diol  (intracellular)
   Genes: PSTAB_1518

11. 3-Hydroxykynurenamine:oxygen oxidoreductase(deaminating)(flavin-containing) (MNXR54910_i), EC 1.4.3.4
   dioxygen + 3-Hydroxykynurenamine <-> NH4(+) + hydrogen peroxide + quinoline-4,8-diol  (intracellular)
   Genes: PSTAB_1518

12. Tryptamine:oxygen oxidoreductase(deaminating) (MNXR5148_i), EC 1.4.3.21, 1.4.3.22, 1.4.3.4
   H(+) + H2O + dioxygen + tryptaminium <-> H(+) + NH4(+) + hydrogen peroxide + indole-3-acetaldehyde  (intracellular)
   Genes: PSTAB_1518

13. Acetyl-CoA:acetyl-CoA C-acetyltransferase (MNXR341_i), EC 2.3.1.16, 2.3.1.9
   CoA + acetoacetyl-CoA(4-) <-> 2 acetyl-CoA(4-)  (intracellular)
   Genes: PSTAB_1811 or PSTAB_2403 or PSTAB_3259